L-phenylalanine degradation VI (Stickland reaction) in an organism or community that the file does not name
Subsystem of miBC2022_Anaerocaecibacter_muris_CLA_AA_M11-draft (thh32/MiMiC2), a genome-scale metabolic model of an organism or community that the file does not name. It holds 3 reactions and 2 genes.

1. L-Tryptophan:2-oxoglutarate aminotransferase, EC 2.6.1.1, 2.6.1.57, 2.6.1.27
   2-Oxoglutarate + L-Tryptophan <=> L-Glutamate + Indolepyruvate  (cytosol)
   Genes: NODE_3_length_262420_cov_459.859973_157845_156655

2. L-Phenylalanine:2-oxoglutarate aminotransferase, EC 2.6.1.1, 2.6.1.57, 2.6.1.27
   2-Oxoglutarate + L-Phenylalanine <=> L-Glutamate + Phenylpyruvate  (cytosol)
   Genes: NODE_1_length_400106_cov_444.264081_185704_186738 or NODE_3_length_262420_cov_459.859973_157845_156655

3. 5-Hydroxy-L-tryptophan:2-oxoglutarate aminotransferase, EC 2.6.1.1, 2.6.1.57, 2.6.1.27
   2-Oxoglutarate + 5-Hydroxy-L-tryptophan <=> L-Glutamate + 5-Hydroxyindolepyruvate  (cytosol)
   Genes: NODE_3_length_262420_cov_459.859973_157845_156655

Genes: NODE_3_length_262420_cov_459.859973_157845_156655, NODE_1_length_400106_cov_444.264081_185704_186738